Arf-GAP with GTPase, ANK repeat and PH domain-containing protein 1 (gene AGAP1, UniProt Q9UPQ3, HMDBP10757, locus 2q37); also called AGAP-1, Centaurin-gamma-2, Cnt-g2, GGAP1, GTP-binding and GTPase-activating protein 1 (part 2 of 11)

Organism: Homo sapiens

Associated metabolites
PA(18:1(11Z)/20:4(5Z,8Z,11Z,14Z)); PA(18:1(11Z)/20:4(5Z,8Z,11Z,14Z)-OH(16R)); PA(18:1(11Z)/20:4(5Z,8Z,11Z,14Z)-OH(17)); PA(18:1(11Z)/20:4(5Z,8Z,11Z,14Z)-OH(18R)); PA(18:1(11Z)/20:4(5Z,8Z,11Z,14Z)-OH(19S)); PA(18:1(11Z)/20:4(5Z,8Z,11Z,14Z)-OH(20)); PA(18:1(11Z)/20:4(6E,8Z,11Z,13E)-2OH(5S,15S)); PA(18:1(11Z)/20:4(6E,8Z,11Z,14Z)+=O(5)); PA(18:1(11Z)/20:4(6E,8Z,11Z,14Z)-OH(5S)); PA(18:1(11Z)/20:4(6Z,8E,10E,14Z)-2OH(5S,12R)); PA(18:1(11Z)/20:4(7E,9E,11Z,13E)-3OH(5S,6R,15S)); PA(18:1(11Z)/20:4(8Z,11Z,14Z,17Z)); PA(18:1(11Z)/20:4(8Z,11Z,14Z,17Z)-2OH(5S,6R)); PA(18:1(11Z)/20:5(5Z,8Z,10E,14Z,17Z)-OH(12)); PA(18:1(11Z)/20:5(5Z,8Z,11Z,14Z,16E)-OH(18)); PA(18:1(11Z)/20:5(5Z,8Z,11Z,14Z,16E)-OH(18R)); PA(18:1(11Z)/20:5(5Z,8Z,11Z,14Z,17Z)); PA(18:1(11Z)/20:5(6E,8Z,11Z,14Z,17Z)-OH(5)); PA(18:1(11Z)/20:5(7Z,9Z,11E,13E,17Z)-3OH(5,6,15)); PA(18:1(11Z)/22:0); PA(18:1(11Z)/22:1(13Z)); PA(18:1(11Z)/22:2(13Z,16Z)); PA(18:1(11Z)/22:4(7Z,10Z,13Z,16Z)); PA(18:1(11Z)/22:5(4Z,7Z,10Z,13Z,16Z)); PA(18:1(11Z)/22:5(4Z,7Z,10Z,13Z,19Z)-O(16,17)); PA(18:1(11Z)/22:5(7Z,10Z,13Z,16Z,19Z)); PA(18:1(11Z)/22:6(4Z,7Z,10Z,12E,16Z,19Z)-OH(14)); PA(18:1(11Z)/22:6(4Z,7Z,10Z,13E,15E,19Z)-OH(17)); PA(18:1(11Z)/22:6(4Z,7Z,10Z,13Z,16Z,19Z)); PA(18:1(11Z)/22:6(4Z,7Z,11E,13Z,15E,19Z)-2OH(10S,17)); PA(18:1(11Z)/22:6(4Z,8Z,10Z,13Z,16Z,19Z)-OH(7)); PA(18:1(11Z)/22:6(5Z,7Z,10Z,13Z,16Z,19Z)-OH(4)); PA(18:1(11Z)/22:6(5Z,8E,10Z,13Z,15E,19Z)-2OH(7S, 17S)); PA(18:1(11Z)/24:0); PA(18:1(11Z)/24:1(15Z)); PA(18:1(11Z)/5-iso PGF2VI); PA(18:1(11Z)/6 keto-PGF1alpha); PA(18:1(11Z)/LTE4); PA(18:1(11Z)/PGD1); PA(18:1(11Z)/PGD2); PA(18:1(11Z)/PGE1); PA(18:1(11Z)/PGE2); PA(18:1(11Z)/PGF1alpha); PA(18:1(11Z)/PGF2alpha); PA(18:1(11Z)/PGJ2); PA(18:1(11Z)/TXB2); PA(18:1(12Z)-2OH(9,10)/10:0); PA(18:1(12Z)-2OH(9,10)/12:0); PA(18:1(12Z)-2OH(9,10)/13:0); PA(18:1(12Z)-2OH(9,10)/14:0); PA(18:1(12Z)-2OH(9,10)/14:1(9Z)); PA(18:1(12Z)-2OH(9,10)/15:0); PA(18:1(12Z)-2OH(9,10)/16:0); PA(18:1(12Z)-2OH(9,10)/16:1(9Z)); PA(18:1(12Z)-2OH(9,10)/17:0); PA(18:1(12Z)-2OH(9,10)/18:0); PA(18:1(12Z)-2OH(9,10)/18:1(11Z)); PA(18:1(12Z)-2OH(9,10)/18:1(9Z)); PA(18:1(12Z)-2OH(9,10)/18:2(9Z,11Z)); PA(18:1(12Z)-2OH(9,10)/18:2(9Z,12Z)); PA(18:1(12Z)-2OH(9,10)/18:3(6Z,9Z,12Z)); PA(18:1(12Z)-2OH(9,10)/18:3(9Z,12Z,15Z)); PA(18:1(12Z)-2OH(9,10)/18:4(6Z,9Z,12Z,15Z)); PA(18:1(12Z)-2OH(9,10)/19:0); PA(18:1(12Z)-2OH(9,10)/19:2(10Z,13Z)); PA(18:1(12Z)-2OH(9,10)/20:0); PA(18:1(12Z)-2OH(9,10)/20:1(11Z)); PA(18:1(12Z)-2OH(9,10)/20:2(11Z,14Z)); PA(18:1(12Z)-2OH(9,10)/20:3(5Z,8Z,11Z)); PA(18:1(12Z)-2OH(9,10)/20:3(8Z,11Z,14Z)); PA(18:1(12Z)-2OH(9,10)/20:4(5Z,8Z,11Z,14Z)); PA(18:1(12Z)-2OH(9,10)/20:4(8Z,11Z,14Z,17Z)); PA(18:1(12Z)-2OH(9,10)/20:5(5Z,8Z,11Z,14Z,17Z)); PA(18:1(12Z)-2OH(9,10)/21:0); PA(18:1(12Z)-2OH(9,10)/22:0); PA(18:1(12Z)-2OH(9,10)/22:1(13Z)); PA(18:1(12Z)-2OH(9,10)/22:2(13Z,16Z)); PA(18:1(12Z)-2OH(9,10)/22:4(7Z,10Z,13Z,16Z)); PA(18:1(12Z)-2OH(9,10)/22:5(4Z,7Z,10Z,13Z,16Z)); PA(18:1(12Z)-2OH(9,10)/22:5(7Z,10Z,13Z,16Z,19Z)); PA(18:1(12Z)-2OH(9,10)/22:6(4Z,7Z,10Z,13Z,16Z,19Z)); PA(18:1(12Z)-2OH(9,10)/24:0); PA(18:1(12Z)-2OH(9,10)/24:1(15Z)); PA(18:1(12Z)-2OH(9,10)/2:0); PA(18:1(12Z)-2OH(9,10)/8:0); PA(18:1(12Z)-2OH(9,10)/a-13:0); PA(18:1(12Z)-2OH(9,10)/a-15:0); PA(18:1(12Z)-2OH(9,10)/a-17:0); PA(18:1(12Z)-2OH(9,10)/a-21:0); PA(18:1(12Z)-2OH(9,10)/a-25:0); PA(18:1(12Z)-2OH(9,10)/i-12:0); PA(18:1(12Z)-2OH(9,10)/i-13:0); PA(18:1(12Z)-2OH(9,10)/i-14:0); PA(18:1(12Z)-2OH(9,10)/i-15:0); PA(18:1(12Z)-2OH(9,10)/i-16:0); PA(18:1(12Z)-2OH(9,10)/i-17:0); PA(18:1(12Z)-2OH(9,10)/i-18:0); PA(18:1(12Z)-2OH(9,10)/i-19:0); PA(18:1(12Z)-2OH(9,10)/i-20:0); PA(18:1(12Z)-2OH(9,10)/i-21:0); PA(18:1(12Z)-2OH(9,10)/i-22:0); PA(18:1(12Z)-2OH(9,10)/i-24:0); PA(18:1(12Z)-2OH(9,10)/P-16:0); PA(18:1(12Z)-O(9S,10R)/10:0); PA(18:1(12Z)-O(9S,10R)/12:0); PA(18:1(12Z)-O(9S,10R)/13:0); PA(18:1(12Z)-O(9S,10R)/14:0); PA(18:1(12Z)-O(9S,10R)/14:1(9Z)); PA(18:1(12Z)-O(9S,10R)/15:0); PA(18:1(12Z)-O(9S,10R)/16:0); PA(18:1(12Z)-O(9S,10R)/16:1(9Z)); PA(18:1(12Z)-O(9S,10R)/17:0); PA(18:1(12Z)-O(9S,10R)/18:0); PA(18:1(12Z)-O(9S,10R)/18:1(11Z)); PA(18:1(12Z)-O(9S,10R)/18:1(9Z)); PA(18:1(12Z)-O(9S,10R)/18:2(9Z,11Z)); PA(18:1(12Z)-O(9S,10R)/18:2(9Z,12Z)); PA(18:1(12Z)-O(9S,10R)/18:3(6Z,9Z,12Z)); PA(18:1(12Z)-O(9S,10R)/18:3(9Z,12Z,15Z)); PA(18:1(12Z)-O(9S,10R)/18:4(6Z,9Z,12Z,15Z)); PA(18:1(12Z)-O(9S,10R)/19:0); PA(18:1(12Z)-O(9S,10R)/19:2(10Z,13Z)); PA(18:1(12Z)-O(9S,10R)/20:0); PA(18:1(12Z)-O(9S,10R)/20:1(11Z)); PA(18:1(12Z)-O(9S,10R)/20:2(11Z,14Z)); PA(18:1(12Z)-O(9S,10R)/20:3(5Z,8Z,11Z)); PA(18:1(12Z)-O(9S,10R)/20:3(8Z,11Z,14Z)); PA(18:1(12Z)-O(9S,10R)/20:4(5Z,8Z,11Z,14Z)); PA(18:1(12Z)-O(9S,10R)/20:4(8Z,11Z,14Z,17Z)); PA(18:1(12Z)-O(9S,10R)/20:5(5Z,8Z,11Z,14Z,17Z)); PA(18:1(12Z)-O(9S,10R)/21:0); PA(18:1(12Z)-O(9S,10R)/22:0); PA(18:1(12Z)-O(9S,10R)/22:1(13Z)); PA(18:1(12Z)-O(9S,10R)/22:2(13Z,16Z)); PA(18:1(12Z)-O(9S,10R)/22:4(7Z,10Z,13Z,16Z)); PA(18:1(12Z)-O(9S,10R)/22:5(4Z,7Z,10Z,13Z,16Z)); PA(18:1(12Z)-O(9S,10R)/22:5(7Z,10Z,13Z,16Z,19Z)); PA(18:1(12Z)-O(9S,10R)/22:6(4Z,7Z,10Z,13Z,16Z,19Z)); PA(18:1(12Z)-O(9S,10R)/24:0); PA(18:1(12Z)-O(9S,10R)/24:1(15Z)); PA(18:1(12Z)-O(9S,10R)/2:0); PA(18:1(12Z)-O(9S,10R)/8:0); PA(18:1(12Z)-O(9S,10R)/a-13:0); PA(18:1(12Z)-O(9S,10R)/a-15:0); PA(18:1(12Z)-O(9S,10R)/a-17:0); PA(18:1(12Z)-O(9S,10R)/a-21:0); PA(18:1(12Z)-O(9S,10R)/a-25:0); PA(18:1(12Z)-O(9S,10R)/i-12:0); PA(18:1(12Z)-O(9S,10R)/i-13:0); PA(18:1(12Z)-O(9S,10R)/i-14:0); PA(18:1(12Z)-O(9S,10R)/i-15:0); PA(18:1(12Z)-O(9S,10R)/i-16:0); PA(18:1(12Z)-O(9S,10R)/i-17:0); PA(18:1(12Z)-O(9S,10R)/i-18:0); PA(18:1(12Z)-O(9S,10R)/i-19:0); PA(18:1(12Z)-O(9S,10R)/i-20:0); PA(18:1(12Z)-O(9S,10R)/i-21:0); PA(18:1(12Z)-O(9S,10R)/i-22:0); PA(18:1(12Z)-O(9S,10R)/i-24:0); PA(18:1(12Z)-O(9S,10R)/P-16:0); PA(18:1(9Z)-O(12,13)/10:0); PA(18:1(9Z)-O(12,13)/12:0); PA(18:1(9Z)-O(12,13)/13:0); PA(18:1(9Z)-O(12,13)/14:0); PA(18:1(9Z)-O(12,13)/14:1(9Z)); PA(18:1(9Z)-O(12,13)/15:0); PA(18:1(9Z)-O(12,13)/16:0); PA(18:1(9Z)-O(12,13)/16:1(9Z)); PA(18:1(9Z)-O(12,13)/17:0); PA(18:1(9Z)-O(12,13)/18:0); PA(18:1(9Z)-O(12,13)/18:1(11Z)); PA(18:1(9Z)-O(12,13)/18:1(9Z)); PA(18:1(9Z)-O(12,13)/18:2(9Z,11Z)); PA(18:1(9Z)-O(12,13)/18:2(9Z,12Z)); PA(18:1(9Z)-O(12,13)/18:3(6Z,9Z,12Z)); PA(18:1(9Z)-O(12,13)/18:3(9Z,12Z,15Z)); PA(18:1(9Z)-O(12,13)/18:4(6Z,9Z,12Z,15Z)); PA(18:1(9Z)-O(12,13)/19:0); PA(18:1(9Z)-O(12,13)/19:2(10Z,13Z)); PA(18:1(9Z)-O(12,13)/20:0); PA(18:1(9Z)-O(12,13)/20:1(11Z)); PA(18:1(9Z)-O(12,13)/20:2(11Z,14Z)); PA(18:1(9Z)-O(12,13)/20:3(5Z,8Z,11Z)); PA(18:1(9Z)-O(12,13)/20:3(8Z,11Z,14Z)); PA(18:1(9Z)-O(12,13)/20:4(5Z,8Z,11Z,14Z)); PA(18:1(9Z)-O(12,13)/20:4(8Z,11Z,14Z,17Z)); PA(18:1(9Z)-O(12,13)/20:5(5Z,8Z,11Z,14Z,17Z)); PA(18:1(9Z)-O(12,13)/21:0); PA(18:1(9Z)-O(12,13)/22:0); PA(18:1(9Z)-O(12,13)/22:1(13Z)); PA(18:1(9Z)-O(12,13)/22:2(13Z,16Z)); PA(18:1(9Z)-O(12,13)/22:4(7Z,10Z,13Z,16Z)); PA(18:1(9Z)-O(12,13)/22:5(4Z,7Z,10Z,13Z,16Z)); PA(18:1(9Z)-O(12,13)/22:5(7Z,10Z,13Z,16Z,19Z)); PA(18:1(9Z)-O(12,13)/22:6(4Z,7Z,10Z,13Z,16Z,19Z)); PA(18:1(9Z)-O(12,13)/24:0); PA(18:1(9Z)-O(12,13)/24:1(15Z)); PA(18:1(9Z)-O(12,13)/2:0); PA(18:1(9Z)-O(12,13)/8:0); PA(18:1(9Z)-O(12,13)/a-13:0); PA(18:1(9Z)-O(12,13)/a-15:0); PA(18:1(9Z)-O(12,13)/a-17:0); PA(18:1(9Z)-O(12,13)/a-21:0); PA(18:1(9Z)-O(12,13)/a-25:0); PA(18:1(9Z)-O(12,13)/i-12:0); PA(18:1(9Z)-O(12,13)/i-13:0); PA(18:1(9Z)-O(12,13)/i-14:0); PA(18:1(9Z)-O(12,13)/i-15:0); PA(18:1(9Z)-O(12,13)/i-16:0); PA(18:1(9Z)-O(12,13)/i-17:0); PA(18:1(9Z)-O(12,13)/i-18:0); PA(18:1(9Z)-O(12,13)/i-19:0); PA(18:1(9Z)-O(12,13)/i-20:0); PA(18:1(9Z)-O(12,13)/i-21:0); PA(18:1(9Z)-O(12,13)/i-22:0); PA(18:1(9Z)-O(12,13)/i-24:0); PA(18:1(9Z)-O(12,13)/P-16:0); PA(18:1(9Z)/14:0); PA(18:1(9Z)/14:1(9Z)); PA(18:1(9Z)/15:0); PA(18:1(9Z)/16:0); PA(18:1(9Z)/16:1(9Z)); PA(18:1(9Z)/18:0); PA(18:1(9Z)/18:1(12Z)-2OH(9,10)); PA(18:1(9Z)/18:1(12Z)-O(9S,10R)); PA(18:1(9Z)/18:1(9Z)-O(12,13)); PA(18:1(9Z)/18:2(10E,12Z)+=O(9)); PA(18:1(9Z)/18:2(9Z,11E)+=O(13)); PA(18:1(9Z)/18:2(9Z,12Z)); PA(18:1(9Z)/18:3(10,12,15)-OH(9)); PA(18:1(9Z)/18:3(6Z,9Z,12Z)); PA(18:1(9Z)/18:3(9,11,15)-OH(13)); PA(18:1(9Z)/18:3(9Z,12Z,15Z)); PA(18:1(9Z)/18:4(6Z,9Z,12Z,15Z)); PA(18:1(9Z)/20:0); PA(18:1(9Z)/20:1(11Z)); PA(18:1(9Z)/20:2(11Z,14Z)); PA(18:1(9Z)/20:3(5Z,11Z,14Z)-O(8,9)); PA(18:1(9Z)/20:3(5Z,8Z,11Z)); PA(18:1(9Z)/20:3(5Z,8Z,11Z)-O(14R,15S)); PA(18:1(9Z)/20:3(5Z,8Z,14Z)-O(11S,12R)); PA(18:1(9Z)/20:3(6,8,11)-OH(5)); PA(18:1(9Z)/20:3(8Z,11Z,14Z)); PA(18:1(9Z)/20:3(8Z,11Z,14Z)-2OH(5,6)); PA(18:1(9Z)/20:3(8Z,11Z,14Z)-O(5,6)); PA(18:1(9Z)/20:4(5E,8Z,12Z,14Z)-OH(11R)); PA(18:1(9Z)/20:4(5Z,7E,11Z,14Z)-OH(9)); PA(18:1(9Z)/20:4(5Z,8Z,10E,14Z)-OH(12S)); PA(18:1(9Z)/20:4(5Z,8Z,11Z,13E)+=O(15)); PA(18:1(9Z)/20:4(5Z,8Z,11Z,13E)-OH(15S)); PA(18:1(9Z)/20:4(5Z,8Z,11Z,14Z)); PA(18:1(9Z)/20:4(5Z,8Z,11Z,14Z)-OH(16R)); PA(18:1(9Z)/20:4(5Z,8Z,11Z,14Z)-OH(17)); PA(18:1(9Z)/20:4(5Z,8Z,11Z,14Z)-OH(18R)); PA(18:1(9Z)/20:4(5Z,8Z,11Z,14Z)-OH(19S)); PA(18:1(9Z)/20:4(5Z,8Z,11Z,14Z)-OH(20)); PA(18:1(9Z)/20:4(6E,8Z,11Z,13E)-2OH(5S,15S)); PA(18:1(9Z)/20:4(6E,8Z,11Z,14Z)+=O(5)); PA(18:1(9Z)/20:4(6E,8Z,11Z,14Z)-OH(5S)); PA(18:1(9Z)/20:4(6Z,8E,10E,14Z)-2OH(5S,12R)); PA(18:1(9Z)/20:4(7E,9E,11Z,13E)-3OH(5S,6R,15S)); PA(18:1(9Z)/20:4(8Z,11Z,14Z,17Z)); PA(18:1(9Z)/20:4(8Z,11Z,14Z,17Z)-2OH(5S,6R)); PA(18:1(9Z)/20:5(5Z,8Z,10E,14Z,17Z)-OH(12)); PA(18:1(9Z)/20:5(5Z,8Z,11Z,14Z,16E)-OH(18)); PA(18:1(9Z)/20:5(5Z,8Z,11Z,14Z,16E)-OH(18R)); PA(18:1(9Z)/20:5(5Z,8Z,11Z,14Z,17Z)); PA(18:1(9Z)/20:5(6E,8Z,11Z,14Z,17Z)-OH(5)); PA(18:1(9Z)/20:5(7Z,9Z,11E,13E,17Z)-3OH(5,6,15)); PA(18:1(9Z)/22:0); PA(18:1(9Z)/22:1(13Z)); PA(18:1(9Z)/22:2(13Z,16Z)); PA(18:1(9Z)/22:4(7Z,10Z,13Z,16Z)); PA(18:1(9Z)/22:5(4Z,7Z,10Z,13Z,16Z)); PA(18:1(9Z)/22:5(4Z,7Z,10Z,13Z,19Z)-O(16,17)); PA(18:1(9Z)/22:5(7Z,10Z,13Z,16Z,19Z)); PA(18:1(9Z)/22:6(4Z,7Z,10Z,12E,16Z,19Z)-OH(14)); PA(18:1(9Z)/22:6(4Z,7Z,10Z,13E,15E,19Z)-OH(17)); PA(18:1(9Z)/22:6(4Z,7Z,10Z,13Z,16Z,19Z)); PA(18:1(9Z)/22:6(4Z,7Z,11E,13Z,15E,19Z)-2OH(10S,17)); PA(18:1(9Z)/22:6(4Z,8Z,10Z,13Z,16Z,19Z)-OH(7)); PA(18:1(9Z)/22:6(5Z,7Z,10Z,13Z,16Z,19Z)-OH(4)); PA(18:1(9Z)/22:6(5Z,8E,10Z,13Z,15E,19Z)-2OH(7S, 17S)); PA(18:1(9Z)/24:0); PA(18:1(9Z)/24:1(15Z)); PA(18:1(9Z)/5-iso PGF2VI); PA(18:1(9Z)/6 keto-PGF1alpha); PA(18:1(9Z)/LTE4); PA(18:1(9Z)/PGD1); PA(18:1(9Z)/PGD2); PA(18:1(9Z)/PGE1); PA(18:1(9Z)/PGE2); PA(18:1(9Z)/PGF1alpha); PA(18:1(9Z)/PGF2alpha); PA(18:1(9Z)/PGJ2); PA(18:1(9Z)/TXB2); PA(18:2(10E,12Z)+=O(9)/10:0); PA(18:2(10E,12Z)+=O(9)/12:0); PA(18:2(10E,12Z)+=O(9)/13:0); PA(18:2(10E,12Z)+=O(9)/14:0); PA(18:2(10E,12Z)+=O(9)/14:1(9Z)); PA(18:2(10E,12Z)+=O(9)/15:0); PA(18:2(10E,12Z)+=O(9)/16:0); PA(18:2(10E,12Z)+=O(9)/16:1(9Z)); PA(18:2(10E,12Z)+=O(9)/17:0); PA(18:2(10E,12Z)+=O(9)/18:0); PA(18:2(10E,12Z)+=O(9)/18:1(11Z)); PA(18:2(10E,12Z)+=O(9)/18:1(9Z)); PA(18:2(10E,12Z)+=O(9)/18:2(9Z,11Z)); PA(18:2(10E,12Z)+=O(9)/18:2(9Z,12Z)); PA(18:2(10E,12Z)+=O(9)/18:3(6Z,9Z,12Z)); PA(18:2(10E,12Z)+=O(9)/18:3(9Z,12Z,15Z)); PA(18:2(10E,12Z)+=O(9)/18:4(6Z,9Z,12Z,15Z)); PA(18:2(10E,12Z)+=O(9)/19:0); PA(18:2(10E,12Z)+=O(9)/19:2(10Z,13Z)); PA(18:2(10E,12Z)+=O(9)/20:0); PA(18:2(10E,12Z)+=O(9)/20:1(11Z)); PA(18:2(10E,12Z)+=O(9)/20:2(11Z,14Z)); PA(18:2(10E,12Z)+=O(9)/20:3(5Z,8Z,11Z)); PA(18:2(10E,12Z)+=O(9)/20:3(8Z,11Z,14Z)); PA(18:2(10E,12Z)+=O(9)/20:4(5Z,8Z,11Z,14Z)); PA(18:2(10E,12Z)+=O(9)/20:4(8Z,11Z,14Z,17Z)); PA(18:2(10E,12Z)+=O(9)/20:5(5Z,8Z,11Z,14Z,17Z)); PA(18:2(10E,12Z)+=O(9)/21:0); PA(18:2(10E,12Z)+=O(9)/22:0); PA(18:2(10E,12Z)+=O(9)/22:1(13Z)); PA(18:2(10E,12Z)+=O(9)/22:2(13Z,16Z)); PA(18:2(10E,12Z)+=O(9)/22:4(7Z,10Z,13Z,16Z)); PA(18:2(10E,12Z)+=O(9)/22:5(4Z,7Z,10Z,13Z,16Z)); PA(18:2(10E,12Z)+=O(9)/22:5(7Z,10Z,13Z,16Z,19Z)); PA(18:2(10E,12Z)+=O(9)/22:6(4Z,7Z,10Z,13Z,16Z,19Z)); PA(18:2(10E,12Z)+=O(9)/24:0); PA(18:2(10E,12Z)+=O(9)/24:1(15Z)); PA(18:2(10E,12Z)+=O(9)/2:0); PA(18:2(10E,12Z)+=O(9)/8:0); PA(18:2(10E,12Z)+=O(9)/a-13:0); PA(18:2(10E,12Z)+=O(9)/a-15:0); PA(18:2(10E,12Z)+=O(9)/a-17:0); PA(18:2(10E,12Z)+=O(9)/a-21:0); PA(18:2(10E,12Z)+=O(9)/a-25:0); PA(18:2(10E,12Z)+=O(9)/i-12:0); PA(18:2(10E,12Z)+=O(9)/i-13:0); PA(18:2(10E,12Z)+=O(9)/i-14:0); PA(18:2(10E,12Z)+=O(9)/i-15:0); PA(18:2(10E,12Z)+=O(9)/i-16:0); PA(18:2(10E,12Z)+=O(9)/i-17:0); PA(18:2(10E,12Z)+=O(9)/i-18:0); PA(18:2(10E,12Z)+=O(9)/i-19:0); PA(18:2(10E,12Z)+=O(9)/i-20:0); PA(18:2(10E,12Z)+=O(9)/i-21:0); PA(18:2(10E,12Z)+=O(9)/i-22:0); PA(18:2(10E,12Z)+=O(9)/i-24:0); PA(18:2(10E,12Z)+=O(9)/P-16:0); PA(18:2(9Z,11E)+=O(13)/10:0); PA(18:2(9Z,11E)+=O(13)/12:0); PA(18:2(9Z,11E)+=O(13)/13:0); PA(18:2(9Z,11E)+=O(13)/14:0); PA(18:2(9Z,11E)+=O(13)/14:1(9Z)); PA(18:2(9Z,11E)+=O(13)/15:0); PA(18:2(9Z,11E)+=O(13)/16:0); PA(18:2(9Z,11E)+=O(13)/16:1(9Z)); PA(18:2(9Z,11E)+=O(13)/17:0); PA(18:2(9Z,11E)+=O(13)/18:0); PA(18:2(9Z,11E)+=O(13)/18:1(11Z)); PA(18:2(9Z,11E)+=O(13)/18:1(9Z)); PA(18:2(9Z,11E)+=O(13)/18:2(9Z,11Z)); PA(18:2(9Z,11E)+=O(13)/18:2(9Z,12Z)); PA(18:2(9Z,11E)+=O(13)/18:3(6Z,9Z,12Z)); PA(18:2(9Z,11E)+=O(13)/18:3(9Z,12Z,15Z)); PA(18:2(9Z,11E)+=O(13)/18:4(6Z,9Z,12Z,15Z)); PA(18:2(9Z,11E)+=O(13)/19:0); PA(18:2(9Z,11E)+=O(13)/19:2(10Z,13Z)); PA(18:2(9Z,11E)+=O(13)/20:0); PA(18:2(9Z,11E)+=O(13)/20:1(11Z)); PA(18:2(9Z,11E)+=O(13)/20:2(11Z,14Z)); PA(18:2(9Z,11E)+=O(13)/20:3(5Z,8Z,11Z)); PA(18:2(9Z,11E)+=O(13)/20:3(8Z,11Z,14Z)); PA(18:2(9Z,11E)+=O(13)/20:4(5Z,8Z,11Z,14Z)); PA(18:2(9Z,11E)+=O(13)/20:4(8Z,11Z,14Z,17Z)); PA(18:2(9Z,11E)+=O(13)/20:5(5Z,8Z,11Z,14Z,17Z)); PA(18:2(9Z,11E)+=O(13)/21:0); PA(18:2(9Z,11E)+=O(13)/22:0); PA(18:2(9Z,11E)+=O(13)/22:1(13Z)); PA(18:2(9Z,11E)+=O(13)/22:2(13Z,16Z)); PA(18:2(9Z,11E)+=O(13)/22:4(7Z,10Z,13Z,16Z)); PA(18:2(9Z,11E)+=O(13)/22:5(4Z,7Z,10Z,13Z,16Z)); PA(18:2(9Z,11E)+=O(13)/22:5(7Z,10Z,13Z,16Z,19Z)); PA(18:2(9Z,11E)+=O(13)/22:6(4Z,7Z,10Z,13Z,16Z,19Z)); PA(18:2(9Z,11E)+=O(13)/24:0); PA(18:2(9Z,11E)+=O(13)/24:1(15Z)); PA(18:2(9Z,11E)+=O(13)/2:0); PA(18:2(9Z,11E)+=O(13)/8:0); PA(18:2(9Z,11E)+=O(13)/a-13:0); PA(18:2(9Z,11E)+=O(13)/a-15:0); PA(18:2(9Z,11E)+=O(13)/a-17:0); PA(18:2(9Z,11E)+=O(13)/a-21:0); PA(18:2(9Z,11E)+=O(13)/a-25:0); PA(18:2(9Z,11E)+=O(13)/i-12:0); PA(18:2(9Z,11E)+=O(13)/i-13:0); PA(18:2(9Z,11E)+=O(13)/i-14:0); PA(18:2(9Z,11E)+=O(13)/i-15:0); PA(18:2(9Z,11E)+=O(13)/i-16:0); PA(18:2(9Z,11E)+=O(13)/i-17:0); PA(18:2(9Z,11E)+=O(13)/i-18:0); PA(18:2(9Z,11E)+=O(13)/i-19:0); PA(18:2(9Z,11E)+=O(13)/i-20:0); PA(18:2(9Z,11E)+=O(13)/i-21:0); PA(18:2(9Z,11E)+=O(13)/i-22:0); PA(18:2(9Z,11E)+=O(13)/i-24:0); PA(18:2(9Z,11E)+=O(13)/P-16:0); PA(18:2(9Z,11Z)/18:1(12Z)-2OH(9,10)); PA(18:2(9Z,11Z)/18:1(12Z)-O(9S,10R)); PA(18:2(9Z,11Z)/18:1(9Z)-O(12,13)); PA(18:2(9Z,11Z)/18:2(10E,12Z)+=O(9)); PA(18:2(9Z,11Z)/18:2(9Z,11E)+=O(13)); PA(18:2(9Z,11Z)/18:3(10,12,15)-OH(9)); PA(18:2(9Z,11Z)/18:3(9,11,15)-OH(13)); PA(18:2(9Z,11Z)/20:3(5Z,11Z,14Z)-O(8,9)); PA(18:2(9Z,11Z)/20:3(5Z,8Z,11Z)-O(14R,15S)); PA(18:2(9Z,11Z)/20:3(5Z,8Z,14Z)-O(11S,12R)); PA(18:2(9Z,11Z)/20:3(6,8,11)-OH(5)); PA(18:2(9Z,11Z)/20:3(8Z,11Z,14Z)-2OH(5,6)); PA(18:2(9Z,11Z)/20:3(8Z,11Z,14Z)-O(5,6)); PA(18:2(9Z,11Z)/20:4(5E,8Z,12Z,14Z)-OH(11R)); PA(18:2(9Z,11Z)/20:4(5Z,7E,11Z,14Z)-OH(9)); PA(18:2(9Z,11Z)/20:4(5Z,8Z,10E,14Z)-OH(12S)); PA(18:2(9Z,11Z)/20:4(5Z,8Z,11Z,13E)+=O(15)); PA(18:2(9Z,11Z)/20:4(5Z,8Z,11Z,13E)-OH(15S)); PA(18:2(9Z,11Z)/20:4(5Z,8Z,11Z,14Z)-OH(16R)); PA(18:2(9Z,11Z)/20:4(5Z,8Z,11Z,14Z)-OH(17)); PA(18:2(9Z,11Z)/20:4(5Z,8Z,11Z,14Z)-OH(18R)); PA(18:2(9Z,11Z)/20:4(5Z,8Z,11Z,14Z)-OH(19S)); PA(18:2(9Z,11Z)/20:4(5Z,8Z,11Z,14Z)-OH(20)); PA(18:2(9Z,11Z)/20:4(6E,8Z,11Z,13E)-2OH(5S,15S)); PA(18:2(9Z,11Z)/20:4(6E,8Z,11Z,14Z)+=O(5)); PA(18:2(9Z,11Z)/20:4(6E,8Z,11Z,14Z)-OH(5S)); PA(18:2(9Z,11Z)/20:4(6Z,8E,10E,14Z)-2OH(5S,12R)); PA(18:2(9Z,11Z)/20:4(7E,9E,11Z,13E)-3OH(5S,6R,15S)); PA(18:2(9Z,11Z)/20:4(8Z,11Z,14Z,17Z)-2OH(5S,6R)); PA(18:2(9Z,11Z)/20:5(5Z,8Z,10E,14Z,17Z)-OH(12)); PA(18:2(9Z,11Z)/20:5(5Z,8Z,11Z,14Z,16E)-OH(18)); PA(18:2(9Z,11Z)/20:5(5Z,8Z,11Z,14Z,16E)-OH(18R)); PA(18:2(9Z,11Z)/20:5(6E,8Z,11Z,14Z,17Z)-OH(5)); PA(18:2(9Z,11Z)/20:5(7Z,9Z,11E,13E,17Z)-3OH(5,6,15)); PA(18:2(9Z,11Z)/22:5(4Z,7Z,10Z,13Z,19Z)-O(16,17)); PA(18:2(9Z,11Z)/22:6(4Z,7Z,10Z,12E,16Z,19Z)-OH(14)); PA(18:2(9Z,11Z)/22:6(4Z,7Z,10Z,13E,15E,19Z)-OH(17)); PA(18:2(9Z,11Z)/22:6(4Z,7Z,11E,13Z,15E,19Z)-2OH(10S,17)); PA(18:2(9Z,11Z)/22:6(4Z,8Z,10Z,13Z,16Z,19Z)-OH(7)); PA(18:2(9Z,11Z)/22:6(5Z,7Z,10Z,13Z,16Z,19Z)-OH(4)); PA(18:2(9Z,11Z)/22:6(5Z,8E,10Z,13Z,15E,19Z)-2OH(7S, 17S)); PA(18:2(9Z,11Z)/5-iso PGF2VI); PA(18:2(9Z,11Z)/6 keto-PGF1alpha); PA(18:2(9Z,11Z)/LTE4); PA(18:2(9Z,11Z)/PGD1); PA(18:2(9Z,11Z)/PGD2); PA(18:2(9Z,11Z)/PGE1); PA(18:2(9Z,11Z)/PGE2); PA(18:2(9Z,11Z)/PGF1alpha); PA(18:2(9Z,11Z)/PGF2alpha); PA(18:2(9Z,11Z)/PGJ2); PA(18:2(9Z,11Z)/TXB2); PA(18:2(9Z,12Z)/14:0); PA(18:2(9Z,12Z)/14:1(9Z)); PA(18:2(9Z,12Z)/15:0); PA(18:2(9Z,12Z)/16:0); PA(18:2(9Z,12Z)/16:1(9Z)); PA(18:2(9Z,12Z)/18:0); PA(18:2(9Z,12Z)/18:1(11Z)); PA(18:2(9Z,12Z)/18:1(12Z)-2OH(9,10)); PA(18:2(9Z,12Z)/18:1(12Z)-O(9S,10R)); PA(18:2(9Z,12Z)/18:1(9Z)); PA(18:2(9Z,12Z)/18:1(9Z)-O(12,13)); PA(18:2(9Z,12Z)/18:2(10E,12Z)+=O(9)); PA(18:2(9Z,12Z)/18:2(9Z,11E)+=O(13)); PA(18:2(9Z,12Z)/18:2(9Z,12Z)); PA(18:2(9Z,12Z)/18:3(10,12,15)-OH(9)); PA(18:2(9Z,12Z)/18:3(6Z,9Z,12Z)); PA(18:2(9Z,12Z)/18:3(9,11,15)-OH(13)); PA(18:2(9Z,12Z)/18:3(9Z,12Z,15Z)); PA(18:2(9Z,12Z)/18:4(6Z,9Z,12Z,15Z)); PA(18:2(9Z,12Z)/20:0); PA(18:2(9Z,12Z)/20:1(11Z)); PA(18:2(9Z,12Z)/20:2(11Z,14Z)); PA(18:2(9Z,12Z)/20:3(5Z,11Z,14Z)-O(8,9)); PA(18:2(9Z,12Z)/20:3(5Z,8Z,11Z)); PA(18:2(9Z,12Z)/20:3(5Z,8Z,11Z)-O(14R,15S)); PA(18:2(9Z,12Z)/20:3(5Z,8Z,14Z)-O(11S,12R)); PA(18:2(9Z,12Z)/20:3(6,8,11)-OH(5)); PA(18:2(9Z,12Z)/20:3(8Z,11Z,14Z)); PA(18:2(9Z,12Z)/20:3(8Z,11Z,14Z)-2OH(5,6)); PA(18:2(9Z,12Z)/20:3(8Z,11Z,14Z)-O(5,6)); PA(18:2(9Z,12Z)/20:4(5E,8Z,12Z,14Z)-OH(11R)); PA(18:2(9Z,12Z)/20:4(5Z,7E,11Z,14Z)-OH(9)); PA(18:2(9Z,12Z)/20:4(5Z,8Z,10E,14Z)-OH(12S)); PA(18:2(9Z,12Z)/20:4(5Z,8Z,11Z,13E)+=O(15)); PA(18:2(9Z,12Z)/20:4(5Z,8Z,11Z,13E)-OH(15S)); PA(18:2(9Z,12Z)/20:4(5Z,8Z,11Z,14Z)); PA(18:2(9Z,12Z)/20:4(5Z,8Z,11Z,14Z)-OH(16R)); PA(18:2(9Z,12Z)/20:4(5Z,8Z,11Z,14Z)-OH(17)); PA(18:2(9Z,12Z)/20:4(5Z,8Z,11Z,14Z)-OH(18R)); PA(18:2(9Z,12Z)/20:4(5Z,8Z,11Z,14Z)-OH(19S)); PA(18:2(9Z,12Z)/20:4(5Z,8Z,11Z,14Z)-OH(20)); PA(18:2(9Z,12Z)/20:4(6E,8Z,11Z,13E)-2OH(5S,15S)); PA(18:2(9Z,12Z)/20:4(6E,8Z,11Z,14Z)+=O(5)); PA(18:2(9Z,12Z)/20:4(6E,8Z,11Z,14Z)-OH(5S)); PA(18:2(9Z,12Z)/20:4(6Z,8E,10E,14Z)-2OH(5S,12R)); PA(18:2(9Z,12Z)/20:4(7E,9E,11Z,13E)-3OH(5S,6R,15S)); PA(18:2(9Z,12Z)/20:4(8Z,11Z,14Z,17Z)); PA(18:2(9Z,12Z)/20:4(8Z,11Z,14Z,17Z)-2OH(5S,6R)); PA(18:2(9Z,12Z)/20:5(5Z,8Z,10E,14Z,17Z)-OH(12)); PA(18:2(9Z,12Z)/20:5(5Z,8Z,11Z,14Z,16E)-OH(18)); PA(18:2(9Z,12Z)/20:5(5Z,8Z,11Z,14Z,16E)-OH(18R)); PA(18:2(9Z,12Z)/20:5(5Z,8Z,11Z,14Z,17Z)); PA(18:2(9Z,12Z)/20:5(6E,8Z,11Z,14Z,17Z)-OH(5)); PA(18:2(9Z,12Z)/20:5(7Z,9Z,11E,13E,17Z)-3OH(5,6,15)); PA(18:2(9Z,12Z)/22:0); PA(18:2(9Z,12Z)/22:1(13Z)); PA(18:2(9Z,12Z)/22:2(13Z,16Z)); PA(18:2(9Z,12Z)/22:4(7Z,10Z,13Z,16Z)); PA(18:2(9Z,12Z)/22:5(4Z,7Z,10Z,13Z,16Z)); PA(18:2(9Z,12Z)/22:5(4Z,7Z,10Z,13Z,19Z)-O(16,17)); PA(18:2(9Z,12Z)/22:5(7Z,10Z,13Z,16Z,19Z)); PA(18:2(9Z,12Z)/22:6(4Z,7Z,10Z,12E,16Z,19Z)-OH(14)); PA(18:2(9Z,12Z)/22:6(4Z,7Z,10Z,13E,15E,19Z)-OH(17)); PA(18:2(9Z,12Z)/22:6(4Z,7Z,10Z,13Z,16Z,19Z)); PA(18:2(9Z,12Z)/22:6(4Z,7Z,11E,13Z,15E,19Z)-2OH(10S,17)); PA(18:2(9Z,12Z)/22:6(4Z,8Z,10Z,13Z,16Z,19Z)-OH(7)); PA(18:2(9Z,12Z)/22:6(5Z,7Z,10Z,13Z,16Z,19Z)-OH(4)); PA(18:2(9Z,12Z)/22:6(5Z,8E,10Z,13Z,15E,19Z)-2OH(7S, 17S)); PA(18:2(9Z,12Z)/24:0); PA(18:2(9Z,12Z)/24:1(15Z)); PA(18:2(9Z,12Z)/5-iso PGF2VI); PA(18:2(9Z,12Z)/6 keto-PGF1alpha); PA(18:2(9Z,12Z)/LTE4); PA(18:2(9Z,12Z)/PGD1); PA(18:2(9Z,12Z)/PGD2); PA(18:2(9Z,12Z)/PGE1); PA(18:2(9Z,12Z)/PGE2); PA(18:2(9Z,12Z)/PGF1alpha); PA(18:2(9Z,12Z)/PGF2alpha); PA(18:2(9Z,12Z)/PGJ2); PA(18:2(9Z,12Z)/TXB2); PA(18:3(10,12,15)-OH(9)/10:0); PA(18:3(10,12,15)-OH(9)/12:0); PA(18:3(10,12,15)-OH(9)/13:0); PA(18:3(10,12,15)-OH(9)/14:0); PA(18:3(10,12,15)-OH(9)/14:1(9Z)); PA(18:3(10,12,15)-OH(9)/15:0); PA(18:3(10,12,15)-OH(9)/16:0); PA(18:3(10,12,15)-OH(9)/16:1(9Z)); PA(18:3(10,12,15)-OH(9)/17:0); PA(18:3(10,12,15)-OH(9)/18:0); PA(18:3(10,12,15)-OH(9)/18:1(11Z)); PA(18:3(10,12,15)-OH(9)/18:1(9Z)); PA(18:3(10,12,15)-OH(9)/18:2(9Z,11Z)); PA(18:3(10,12,15)-OH(9)/18:2(9Z,12Z)); PA(18:3(10,12,15)-OH(9)/18:3(6Z,9Z,12Z)); PA(18:3(10,12,15)-OH(9)/18:3(9Z,12Z,15Z)); PA(18:3(10,12,15)-OH(9)/18:4(6Z,9Z,12Z,15Z)); PA(18:3(10,12,15)-OH(9)/19:0); PA(18:3(10,12,15)-OH(9)/19:2(10Z,13Z)); PA(18:3(10,12,15)-OH(9)/20:0); PA(18:3(10,12,15)-OH(9)/20:1(11Z)); PA(18:3(10,12,15)-OH(9)/20:2(11Z,14Z)); PA(18:3(10,12,15)-OH(9)/20:3(5Z,8Z,11Z)); PA(18:3(10,12,15)-OH(9)/20:3(8Z,11Z,14Z)); PA(18:3(10,12,15)-OH(9)/20:4(5Z,8Z,11Z,14Z)); PA(18:3(10,12,15)-OH(9)/20:4(8Z,11Z,14Z,17Z)); PA(18:3(10,12,15)-OH(9)/20:5(5Z,8Z,11Z,14Z,17Z)); PA(18:3(10,12,15)-OH(9)/21:0); PA(18:3(10,12,15)-OH(9)/22:0); PA(18:3(10,12,15)-OH(9)/22:1(13Z)); PA(18:3(10,12,15)-OH(9)/22:2(13Z,16Z)); PA(18:3(10,12,15)-OH(9)/22:4(7Z,10Z,13Z,16Z)); PA(18:3(10,12,15)-OH(9)/22:5(4Z,7Z,10Z,13Z,16Z)); PA(18:3(10,12,15)-OH(9)/22:5(7Z,10Z,13Z,16Z,19Z)); PA(18:3(10,12,15)-OH(9)/22:6(4Z,7Z,10Z,13Z,16Z,19Z)); PA(18:3(10,12,15)-OH(9)/24:0); PA(18:3(10,12,15)-OH(9)/24:1(15Z)); PA(18:3(10,12,15)-OH(9)/2:0); PA(18:3(10,12,15)-OH(9)/8:0); PA(18:3(10,12,15)-OH(9)/a-13:0); PA(18:3(10,12,15)-OH(9)/a-15:0); PA(18:3(10,12,15)-OH(9)/a-17:0); PA(18:3(10,12,15)-OH(9)/a-21:0); PA(18:3(10,12,15)-OH(9)/a-25:0); PA(18:3(10,12,15)-OH(9)/i-12:0); PA(18:3(10,12,15)-OH(9)/i-13:0); PA(18:3(10,12,15)-OH(9)/i-14:0); PA(18:3(10,12,15)-OH(9)/i-15:0); PA(18:3(10,12,15)-OH(9)/i-16:0); PA(18:3(10,12,15)-OH(9)/i-17:0); PA(18:3(10,12,15)-OH(9)/i-18:0); PA(18:3(10,12,15)-OH(9)/i-19:0); PA(18:3(10,12,15)-OH(9)/i-20:0); PA(18:3(10,12,15)-OH(9)/i-21:0); PA(18:3(10,12,15)-OH(9)/i-22:0); PA(18:3(10,12,15)-OH(9)/i-24:0); PA(18:3(10,12,15)-OH(9)/P-16:0); PA(18:3(6Z,9Z,12Z)/14:0); PA(18:3(6Z,9Z,12Z)/14:1(9Z)); PA(18:3(6Z,9Z,12Z)/15:0); PA(18:3(6Z,9Z,12Z)/16:0); PA(18:3(6Z,9Z,12Z)/16:1(9Z)); PA(18:3(6Z,9Z,12Z)/18:0); PA(18:3(6Z,9Z,12Z)/18:1(11Z)); PA(18:3(6Z,9Z,12Z)/18:1(12Z)-2OH(9,10)); PA(18:3(6Z,9Z,12Z)/18:1(12Z)-O(9S,10R)); PA(18:3(6Z,9Z,12Z)/18:1(9Z)); PA(18:3(6Z,9Z,12Z)/18:1(9Z)-O(12,13)); PA(18:3(6Z,9Z,12Z)/18:2(10E,12Z)+=O(9)); PA(18:3(6Z,9Z,12Z)/18:2(9Z,11E)+=O(13)); PA(18:3(6Z,9Z,12Z)/18:2(9Z,12Z)); PA(18:3(6Z,9Z,12Z)/18:3(10,12,15)-OH(9)); PA(18:3(6Z,9Z,12Z)/18:3(6Z,9Z,12Z)); PA(18:3(6Z,9Z,12Z)/18:3(9Z,12Z,15Z)); PA(18:3(6Z,9Z,12Z)/18:4(6Z,9Z,12Z,15Z)); PA(18:3(6Z,9Z,12Z)/20:0); PA(18:3(6Z,9Z,12Z)/20:1(11Z)); PA(18:3(6Z,9Z,12Z)/20:2(11Z,14Z)); PA(18:3(6Z,9Z,12Z)/20:3(5Z,11Z,14Z)-O(8,9)); PA(18:3(6Z,9Z,12Z)/20:3(5Z,8Z,11Z)); PA(18:3(6Z,9Z,12Z)/20:3(5Z,8Z,11Z)-O(14R,15S)); PA(18:3(6Z,9Z,12Z)/20:3(5Z,8Z,14Z)-O(11S,12R)); PA(18:3(6Z,9Z,12Z)/20:3(6,8,11)-OH(5)); PA(18:3(6Z,9Z,12Z)/20:3(8Z,11Z,14Z)); PA(18:3(6Z,9Z,12Z)/20:3(8Z,11Z,14Z)-2OH(5,6)); PA(18:3(6Z,9Z,12Z)/20:3(8Z,11Z,14Z)-O(5,6)); PA(18:3(6Z,9Z,12Z)/20:4(5E,8Z,12Z,14Z)-OH(11R)); PA(18:3(6Z,9Z,12Z)/20:4(5Z,7E,11Z,14Z)-OH(9)); PA(18:3(6Z,9Z,12Z)/20:4(5Z,8Z,10E,14Z)-OH(12S)); PA(18:3(6Z,9Z,12Z)/20:4(5Z,8Z,11Z,13E)+=O(15)); PA(18:3(6Z,9Z,12Z)/20:4(5Z,8Z,11Z,13E)-OH(15S)); PA(18:3(6Z,9Z,12Z)/20:4(5Z,8Z,11Z,14Z)); PA(18:3(6Z,9Z,12Z)/20:4(5Z,8Z,11Z,14Z)-OH(16R)); PA(18:3(6Z,9Z,12Z)/20:4(5Z,8Z,11Z,14Z)-OH(17)); PA(18:3(6Z,9Z,12Z)/20:4(5Z,8Z,11Z,14Z)-OH(18R)); PA(18:3(6Z,9Z,12Z)/20:4(5Z,8Z,11Z,14Z)-OH(19S)); PA(18:3(6Z,9Z,12Z)/20:4(5Z,8Z,11Z,14Z)-OH(20))